CH (cumbof/muODE): pyrimidine deoxyribonucleotides de novo biosynthesis I
Organism: an organism or community that the file does not name
30 reactions and 8 genes.

- H2O + ATP -> Phosphate + H+ + ADP in the cytosol. ATP phosphohydrolase (protein-secreting) (EC 7.1.2.2), encoded by CP036523_1_2172 or CP036523_1_563 or CP036523_1_1887 or CP036523_1_1918.
- H2O + NAD -> 2 H+ + AMP + Nicotinamide ribonucleotide in the cytosol. NAD+ phosphohydrolase (EC 3.6.1.23, 3.6.1.9), encoded by CP036523_1_1715 or CP036523_1_1840.
- ATP + 2'-Deoxy-5-hydroxymethylcytidine-5'-diphosphate <-> ADP + 2'-Deoxy-5-hydroxymethylcytidine-5'-triphosphate in the cytosol. ATP:2'-deoxy-5-hydroxymethylcytidine-5'-diphosphate phosphotransferase (EC 2.7.4.6), encoded by CP036523_1_30.
- ATP + UDP <-> ADP + UTP in the cytosol. ATP:UDP phosphotransferase (EC 2.7.4.6), encoded by CP036523_1_30.
- H2O + UTP -> PPi + 2 H+ + UMP in the cytosol. Uridine triphosphate pyrophosphohydrolase (EC 3.6.1.23, 3.6.1.9), encoded by CP036523_1_1715 or CP036523_1_1840.
- H2O + FAD -> 2 H+ + AMP + FMN in the cytosol. FAD nucleotidohydrolase (EC 3.6.1.23, 3.6.1.9), encoded by CP036523_1_1715 or CP036523_1_1840.
- H2O + UDP-glucose -> 2 H+ + UMP + Glucose-1-phosphate in the cytosol. UDP-glucose glucophosphohydrolase (EC 3.6.1.23, 3.6.1.9), encoded by CP036523_1_1715 or CP036523_1_1840.
- ATP + GDP <-> ADP + GTP in the cytosol. ATP:GDP phosphotransferase (EC 2.7.4.6), encoded by CP036523_1_30.
- ATP + NDP <-> ADP + NTP in the cytosol. ATP:nucleoside-diphosphate phosphotransferase (EC 2.7.4.6), encoded by CP036523_1_30.
- H2O + GTP -> PPi + 2 H+ + GMP in the cytosol. GTP diphosphohydrolase (diphosphate-forming) (EC 3.6.1.23, 3.6.1.9), encoded by CP036523_1_1715 or CP036523_1_1840.
- H2O + 3-phosphoadenylylsulfate -> 2 H+ + Adenosine 3-5-bisphosphate + Sulfate in the cytosol. 3'-phosphoadenylyl-sulfate sulfohydrolase (EC 3.6.1.23, 3.6.1.9), encoded by CP036523_1_1715 or CP036523_1_1840.
- ATP + CDP <-> ADP + CTP in the cytosol. ATP:CDP phosphotransferase (EC 2.7.4.6), encoded by CP036523_1_30.
- ATP + IDP <-> ADP + ITP in the cytosol. ATP:IDP phosphotransferase (EC 2.7.4.6), encoded by CP036523_1_30.
- H2O + ITP -> PPi + 2 H+ + IMP in the cytosol. Inosine 5'-triphosphate pyrophosphohydrolase (EC 3.6.1.23, 3.6.1.9), encoded by CP036523_1_1715 or CP036523_1_1840.
- ATP + dADP <-> ADP + dATP in the cytosol. ATP:dADP phosphotransferase (EC 2.7.4.6), encoded by CP036523_1_30.
- ATP + dTDP <-> ADP + TTP in the cytosol. ATP:dTDP phosphotransferase (EC 2.7.4.6), encoded by CP036523_1_30.
- ATP + dCDP <-> ADP + dCTP in the cytosol. ATP:dCDP phosphotransferase (EC 2.7.4.6), encoded by CP036523_1_30.
- ATP + dUDP <-> ADP + dUTP in the cytosol. ATP:dUDP phosphotransferase (EC 2.7.4.6), encoded by CP036523_1_30.
- H2O + dUTP -> PPi + 2 H+ + dUMP in the cytosol. dUTP nucleotidohydrolase (EC 3.6.1.23, 3.6.1.9), encoded by CP036523_1_1715 or CP036523_1_1840.
- H2O + XTP -> PPi + 2 H+ + XMP in the cytosol. XTP pyrophosphohydrolase (EC 3.6.1.23, 3.6.1.9), encoded by CP036523_1_1715 or CP036523_1_1840.
- H2O + Deamido-NAD -> 2 H+ + AMP + Nicotinate ribonucleotide in the cytosol. Deamino-NAD+ nucleotidohydrolase (EC 3.6.1.23, 3.6.1.9), encoded by CP036523_1_1715 or CP036523_1_1840.
- H2O + Dephospho-CoA -> 2 H+ + AMP + Phosphopantetheine in the cytosol. Dephospho-CoA nucleotidohydrolase (EC 3.6.1.23, 3.6.1.9), encoded by CP036523_1_1715 or CP036523_1_1840.
- ATP + dIDP <-> ADP + dITP in the cytosol. ATP:dIDP phosphotransferase (EC 2.7.4.6), encoded by CP036523_1_30.
- H2O + dITP -> PPi + 2 H+ + dIMP in the cytosol. 2'-Deoxyinosine-5'-triphosphate pyrophosphohydrolase (EC 3.6.1.23, 3.6.1.9), encoded by CP036523_1_1715 or CP036523_1_1840.
- H2O + Dinucleotide -> 2 Mononucleotide in the cytosol. Dinucleotide nucleotidohydrolase (EC 3.6.1.23, 3.6.1.9), encoded by CP036523_1_1715 or CP036523_1_1840.
- ATP + Deoxynucleoside phosphate <-> ADP + Deoxynucleoside diphosphate in the cytosol. ATP:deoxynucleoside-phosphate phosphotransferase (EC 2.7.4.25, 2.7.4.14, 2.7.4.13), encoded by CP036523_1_1205.
- H2O + 6-Thioinosine-5'-triphosphate -> PPi + H+ + 6-Thioinosine 5'-monophosphate in the cytosol. inosine triphosphate pyrophosphatase (EC 3.6.1.23, 3.6.1.9), encoded by CP036523_1_1715 or CP036523_1_1840.
- H2O + dGTP -> PPi + 2 H+ + dGMP in the cytosol. 2'-Deoxyguanosine 5'-triphosphate diphosphohydrolase (EC 3.6.1.23, 3.6.1.9), encoded by CP036523_1_1715 or CP036523_1_1840.
- H+ + ATP + dGMP <-> ADP + dGDP in the cytosol. ATP:(d)GMP phosphotransferase (EC 2.7.4.8), no gene assigned.
- ATP + dGDP <-> ADP + dGTP in the cytosol. ATP:dGDP phosphotransferase (EC 2.7.4.6), encoded by CP036523_1_30.